Path2Models BMID000000140888: Biosynthesis of unsaturated fatty acids
Organism: Cyanothece sp. (strain PCC 7425 / ATCC 29141)
8 reactions and 26 genes.
The model assigns no subsystems; reactions are grouped by the KEGG pathway of their KEGG reaction, so a group may be only a fragment of its pathway. Arrows are two-way because the pipeline did not curate directions.

1. R07765, EC 1.3.1.93
   H(+) + NADH(2-) + (2E)-Octadecenoyl-[acp] <=> Octadecanoyl-[acyl-carrier protein] + NAD(+)  (intracellular)
   Genes: Cyan7425_4281

2. Acyl-[acyl-carrier-protein],hydrogen-donor:oxygen oxidoreductase, EC 1.14.19.2
   Oleoyl-[acyl-carrier protein] + 2 H2O + an oxidized electron acceptor <=> Octadecanoyl-[acyl-carrier protein] + AH2 + dioxygen  (intracellular)
   Genes: Cyan7425_2880 or Cyan7425_4595 or Cyan7425_4777 or Cyan7425_4812

3. steroyl-CoA,hydrogen-donor:oxygen oxidoreductase, EC 1.14.19.1
   2 H(+) + 2 ferrocytochrome b5 + stearoyl-CoA(4-) + dioxygen <=> 2 ferricytochrome b5 + 2 H2O + oleoyl-CoA(4-)  (intracellular)
   Genes: Cyan7425_2880 or Cyan7425_4595 or Cyan7425_4777 or Cyan7425_4812 or MetaCyc_GJDE_88_MONOMER or MetaCyc_GJDE_823_MONOMER or MetaCyc_GJDE_2703_MONOMER or MetaCyc_GJDE_2706_MONOMER or MetaCyc_GJDE_2707_MONOMER or MetaCyc_GJDE_4104_MONOMER or MetaCyc_GJDE_4952_MONOMER or MetaCyc_GJDE_5057_MONOMER or MetaCyc_GJDE_5077_MONOMER or MetaCyc_GJDE_2708_MONOMER or MetaCyc_GJDE_4441_MONOMER or MetaCyc_GJDE_4624_MONOMER or MetaCyc_GJDE_4659_MONOMER

4. R07764, EC 4.2.1.134
   H2O + (2E)-Octadecenoyl-[acp] <=> 3-Hydroxyoctadecanoyl-[acp]  (intracellular)
   Genes: Cyan7425_4499

5. R07763, EC 1.1.1.100
   H(+) + 3-Oxostearoyl-[acp] + NADPH <=> 3-Hydroxyoctadecanoyl-[acp] + NADP(+)  (intracellular)
   Genes: Cyan7425_1782 or Cyan7425_3240 or Cyan7425_3307

6. R07759, EC 1.1.1.-, 1.1.1.211, 1.1.1.330
   H(+) + 3-oxooctadecanoyl-CoA(4-) + NADPH <=> 3-hydroxyoctadecanoyl-CoA(4-) + NADP(+)  (intracellular)
   Genes: Cyan7425_1782 or Cyan7425_3240 or Cyan7425_3307

7. R07762, EC 2.3.1.179, 2.3.1.199, 2.3.1.41
   CO(2) + 3-Oxostearoyl-[acp] + holo-[acyl-carrier protein] <=> carboxyacetyl-[acyl-carrier protein] + palmitoyl-[acyl-carrier protein]  (intracellular)
   Genes: Cyan7425_1246 or Cyan7425_4505

8. Palmitoyl-CoA hydrolase, EC 3.1.2.2, 3.1.2.22
   H2O + palmitoyl-CoA <=> H(+) + palmitate + CoA  (intracellular)
   Genes: Cyan7425_3066 or Cyan7425_4979